A KEGG organism pathway
Organism: Sphingomonas sp. CL5.1 (Prokaryotes > Bacteria > Alphaproteobacteria > Sphingomonas)
Projected from a reference pathway through KEGG orthologs, so not all of it need apply to this organism.

Reactions
* D-Arginine => 5-Guanidino-2-oxopentanoate. D-Arginine + Acceptor + H2O <=> 5-Guanidino-2-oxopentanoate + Ammonia + Reduced acceptor (R11018, EC 1.4.99.6). Catalysed by D-arginine dehydrogenase: F9288_14280, F9288_18910.
* L-Arginine <=> D-Arginine (R00567, EC 5.1.1.10). Catalysed by amino-acid racemase: F9288_04855.
* L-Alanine <=> D-Alanine (R00401, EC 5.1.1.1). Catalysed by alanine racemase: alr (F9288_04630), alr (F9288_04940).
* D-Alanine => D-Alanyl-D-alanine. ATP + 2 D-Alanine <=> ADP + Orthophosphate + D-Alanyl-D-alanine (R01150, EC 6.3.2.4). Catalysed by D-alanine-D-alanine ligase: F9288_21010.
* L-Glutamine <=> D-Glutamine (R00579, EC 5.1.1.10). Catalysed by amino-acid racemase: F9288_04855.
* D-Glutamine => D-Glutamate. D-Glutamine + H2O <=> D-Glutamate + Ammonia (R01579, EC 3.5.1.2). Catalysed by phosphoribosylformylglycinamidine synthase subunit PurQ / glutaminase: purQ (F9288_07560).
* D-Glutamate => UDP-N-acetylmuramoyl-L-alanyl-D-glutamate. ATP + UDP-N-acetylmuramoyl-L-alanine + D-Glutamate <=> ADP + Orthophosphate + UDP-N-acetylmuramoyl-L-alanyl-D-glutamate (R02783, EC 6.3.2.9). Catalysed by UDP-N-acetylmuramoylalanine--D-glutamate ligase: murD (F9288_21035).
* D-Glutamate => N-Acetyl-D-glutamate. D-Glutamate + Acetyl-CoA <=> N-Acetyl-D-glutamate + CoA (R13096, EC 2.3.1.-). Catalysed by D-glutamate N-acetyltransferase: F9288_09295.
* N-Acetyl-D-glutamate <=> N-Acetyl-L-glutamate (R13097, EC 5.1.1.25). Catalysed by L-Ala-D/L-Glu epimerase / N-acetyl-D-glutamate racemase: F9288_09325.
* L-Glutamate <=> D-Glutamate (R00260, EC 5.1.1.3). Catalysed by glutamate racemase: F9288_18120.
* L-Serine <=> D-Serine (R00589, EC 5.1.1.10). Catalysed by amino-acid racemase: F9288_04855.
* D-Serine <=> Pyruvate. D-Serine <=> Pyruvate + Ammonia (R00221, EC 4.3.1.18). Catalysed by D-serine dehydratase: F9288_09865.
* L-Ornithine <=> D-Ornithine (R00672, EC 5.1.1.10). Catalysed by amino-acid racemase: F9288_04855.
* D-Phenylalanine => Phenylpyruvate. D-Phenylalanine + H2O + Quinone <=> Phenylpyruvate + Ammonia + Hydroquinone (R01374, EC 1.4.5.1). Catalysed by D-amino-acid dehydrogenase: F9288_01430, F9288_04625.
* L-Cysteine <=> D-Cysteine (R00903, EC 5.1.1.10). Catalysed by amino-acid racemase: F9288_04855.
* LL-2,6-Diaminoheptanedioate <=> meso-2,6-Diaminoheptanedioate (R02735, EC 5.1.1.7). Catalysed by diaminopimelate epimerase: dapF (F9288_03150).
* meso-2,6-Diaminoheptanedioate => L-Lysine. meso-2,6-Diaminoheptanedioate <=> L-Lysine + CO2 (R00451, EC 4.1.1.20). Catalysed by diaminopimelate decarboxylase: lysA (F9288_05540), F9288_10490.
* L-Lysine <=> D-Lysine (R00460, EC 5.1.1.10). Catalysed by amino-acid racemase: F9288_04855.

Name of this pathway: D-Amino acid metabolism - Sphingomonas sp. CL5.1
KEGG pathway spcl00470
Class: Metabolism > Metabolism of other amino acids
